Pyrimidine metabolism in Alistipes onderdonkii WAL 8169 = DSM 19147
Subsystem of . (ModelSEED/MicrobiomeNotebooks), a genome-scale metabolic model of Alistipes onderdonkii WAL 8169 = DSM 19147. It holds 54 reactions and 28 genes.
The model file names no subsystems; reactions are grouped by the subsystem or pathway that their identifiers have in BiGG, VMH, KEGG or MetaCyc, so a group may be only a fragment of its pathway.

reaction | equation | compartment | EC | gene rule | PMID
rxn00364_c0: ATP:CMP phosphotransferase | ATP + CMP + H+ <-> ADP + CDP | cytosol | 2.7.4.14, 2.7.4.25 | EMIPPF_07615 or EMIPPF_10335 | -
rxn01219_c0: ATP:dCMP phosphotransferase | ATP + H+ + dCMP <-> ADP + dCDP | cytosol | 2.7.4.14, 2.7.4.25 | EMIPPF_07615 or EMIPPF_10335 | -
rxn01705_c0: dCTP:cytidine 5'-phosphotransferase | dCTP + Cytidine <-> CMP + H+ + dCDP | cytosol | 2.7.1.48 | EMIPPF_14725 or EMIPPF_08920 | -
rxn01674_c0: dCTP:uridine 5'-phosphotransferase | Uridine + dCTP <-> H+ + UMP + dCDP | cytosol | 2.7.1.48 | EMIPPF_14725 or EMIPPF_08920 | -
rxn01129_c0: dATP:uridine 5'-phosphotransferase | dATP + Uridine <-> H+ + UMP + dADP | cytosol | 2.7.1.48 | EMIPPF_14725 or EMIPPF_08920 | -
rxn00708_c0: Uridine 5'-monophosphate phosphohydrolase | H2O + UMP -> Phosphate + Uridine | cytosol | 3.1.3.5 | EMIPPF_08925 or EMIPPF_05560 | -
rxn01516_c0: dTTP:uridine 5'-phosphotransferase | Uridine + TTP -> H+ + UMP + dTDP | cytosol | 2.7.1.48 | EMIPPF_14725 or EMIPPF_08920 | -
rxn01370_c0: dGTP:uridine 5'-phosphotransferase | dGTP + Uridine <-> H+ + UMP + dGDP | cytosol | 2.7.1.48 | EMIPPF_14725 or EMIPPF_08920 | -
rxn00119_c0: ATP:UMP phosphotransferase | ATP + H+ + UMP <-> ADP + UDP | cytosol | 2.7.4.14, 2.7.4.22, 2.7.4.4 | EMIPPF_08140 | -
rxn01679_c0: dUTP:uridine 5'-phosphotransferase | Uridine + dUTP <-> H+ + UMP + dUDP | cytosol | 2.7.1.48 | EMIPPF_14725 or EMIPPF_08920 | -
rxn00715_c0: ITP:uridine 5'-phosphotransferase | ITP + Uridine <-> H+ + IDP + UMP | cytosol | 2.7.1.48 | EMIPPF_14725 | -
rxn00707_c0: ITP:cytidine 5'-phosphotransferase | ITP + Cytidine <-> CMP + H+ + IDP | cytosol | 2.7.1.48 | EMIPPF_14725 | -
rxn01706_c0: dUTP:cytidine 5'-phosphotransferase | dUTP + Cytidine <-> CMP + H+ + dUDP | cytosol | 2.7.1.48 | EMIPPF_14725 or EMIPPF_08920 | -
rxn01517_c0: ATP:dUMP phosphotransferase | ATP + H+ + dUMP <-> ADP + dUDP | cytosol | 2.7.4.4, 2.7.4.9 | EMIPPF_01085 | -
rxn01510_c0: dGTP:cytidine 5'-phosphotransferase | dGTP + Cytidine <-> CMP + H+ + dGDP | cytosol | 2.7.1.48 | EMIPPF_14725 or EMIPPF_08920 | -
rxn01513_c0: ATP:dTMP phosphotransferase | ATP + H+ + dTMP <-> ADP + dTDP | cytosol | 2.7.4.12, 2.7.4.13, 2.7.4.9 | EMIPPF_01085 | -
rxn01512_c0: ATP:dTDP phosphotransferase | ATP + dTDP -> ADP + TTP | cytosol | 2.7.4.6 | - | -
rxn01515_c0: dTTP:cytidine 5'-phosphotransferase | TTP + Cytidine -> CMP + H+ + dTDP | cytosol | 2.7.1.48 | EMIPPF_14725 or EMIPPF_08920 | -
rxn00712_c0: UTP:uridine 5'-phosphotransferase | UTP + Uridine -> UDP + H+ + UMP | cytosol | 2.7.1.48 | EMIPPF_14725 or EMIPPF_08920 | -
rxn01366_c0: Uridine:phosphate alpha-D-ribosyltransferase | Phosphate + Uridine <-> Uracil + Ribose 1-phosphate | cytosol | 2.4.2.2, 2.4.2.3 | EMIPPF_15015 | -
rxn00711_c0: UMP:diphosphate phospho-alpha-D-ribosyltransferase | Uracil + PRPP -> PPi + H+ + UMP | cytosol | 2.4.2.9 | EMIPPF_07550 | -
rxn01799_c0: deoxyuridine:orthophosphate 2-deoxy-D-ribosyltransferase | Phosphate + Deoxyuridine <-> Uracil + deoxyribose-1-phosphate | cytosol | 2.4.2.1, 2.4.2.23, 2.4.2.3 | EMIPPF_01625 or EMIPPF_15015 | -
rxn00713_c0: GTP:uridine 5'-phosphotransferase | GTP + Uridine -> GDP + H+ + UMP | cytosol | 2.7.1.48 | EMIPPF_14725 | -
rxn00709_c0: ATP:uridine 5'-phosphotransferase | ATP + Uridine -> ADP + H+ + UMP | cytosol | 2.7.1.48 | EMIPPF_14725 | -
rxn01128_c0: dATP:cytidine 5'-phosphotransferase | dATP + Cytidine <-> CMP + H+ + dADP | cytosol | 2.7.1.48 | EMIPPF_14725 or EMIPPF_08920 | -
rxn01218_c0: 2'-Deoxycytidine 5'-monophosphate phosphohydrolase | H2O + dCMP -> Phosphate + Deoxycytidine | cytosol | 3.1.3.-, 3.1.3.5 | EMIPPF_08925 or EMIPPF_05560 | -
rxn01800_c0: Deoxycytidine aminohydrolase | H2O + H+ + Deoxycytidine -> NH3 + Deoxyuridine | cytosol | 3.5.4.14, 3.5.4.5 | EMIPPF_05725 | -
rxn01518_c0: ATP:deoxyuridine 5'-phosphotransferase | ATP + Deoxyuridine -> ADP + H+ + dUMP | cytosol | 2.7.1.21 | EMIPPF_07840 | -
rxn01521_c0: 2'-Deoxyuridine 5'-monophosphate phosphohydrolase | H2O + dUMP -> Phosphate + Deoxyuridine | cytosol | 3.1.3.5 | EMIPPF_08925 or EMIPPF_05560 | -
rxn01520_c0: 5,10-Methylenetetrahydrofolate:dUMP C-methyltransferase | 5-10-Methylenetetrahydrofolate + dUMP -> dTMP + Dihydrofolate | cytosol | 2.1.1.45 | EMIPPF_03395 | -
rxn01145_c0: Thymidylate 5'-phosphohydrolase | H2O + dTMP -> Phosphate + Thymidine | cytosol | 3.1.3.35, 3.1.3.5 | EMIPPF_08925 or EMIPPF_05560 | -
rxn01143_c0: ATP:thymidine 5'-phosphotransferase | ATP + Thymidine -> ADP + H+ + dTMP | cytosol | 2.7.1.21 | EMIPPF_07840 | -
rxn00717_c0: Cytosine aminohydrolase | H2O + H+ + Cytosine -> NH3 + Uracil | cytosol | 3.5.4.1 | EMIPPF_07205 | -
rxn01217_c0: dCMP aminohydrolase | H2O + H+ + dCMP -> NH3 + dUMP | cytosol | 3.5.4.12 | EMIPPF_01600 | -
rxn01465_c0: (S)-Dihydroorotate amidohydrolase | H2O + S-Dihydroorotate <-> H+ + N-Carbamoyl-L-aspartate | cytosol | 3.5.2.3 | EMIPPF_02465 | -
rxn00363_c0: Cytidine-5'-monophosphate phosphohydrolase | H2O + CMP -> Phosphate + Cytidine | cytosol | 3.1.3.5, 3.1.3.91 | EMIPPF_08925 or EMIPPF_05560 | -
rxn00369_c0: GTP:cytidine 5'-phosphotransferase | GTP + Cytidine -> GDP + CMP + H+ | cytosol | 2.7.1.-, 2.7.1.48 | EMIPPF_14725 | -
rxn00365_c0: ATP:cytidine 5'-phosphotransferase | ATP + Cytidine -> ADP + CMP + H+ | cytosol | 2.7.1.-, 2.7.1.213, 2.7.1.48 | EMIPPF_14725 | -
rxn00368_c0: UTP:cytidine 5'-phosphotransferase | UTP + Cytidine -> UDP + CMP + H+ | cytosol | 2.7.1.48 | EMIPPF_14725 | -
rxn01368_c0: Cytidine aminohydrolase | H2O + H+ + Cytidine -> NH3 + Uridine | cytosol | 3.5.4.5 | EMIPPF_05725 | -
rxn01025_c0: 5-Methylcytosine aminohydrolase | H2O + H+ + 5-Methylcytosine -> NH3 + Thymine | cytosol | 3.5.4.1 | EMIPPF_07205 | -
rxn00414_c0: hydrogen-carbonate:L-glutamine amido-ligase (ADP-forming, carbamate-phosphorylating) | H2O + 2 ATP + L-Glutamine + H2CO3 -> 2 ADP + Phosphate + L-Glutamate + 2 H+ + Carbamoylphosphate | cytosol | 6.3.5.5 | EMIPPF_02460 and EMIPPF_02455 | -
rxn01018_c0: Carbamoyl-phosphate:L-aspartate carbamoyltransferase | L-Aspartate + Carbamoylphosphate -> Phosphate + H+ + N-Carbamoyl-L-aspartate | cytosol | 2.1.3.2 | EMIPPF_02420 | -
rxn01361_c0: (S)-dihydroorotate:NAD+ oxidoreductase | NAD + S-Dihydroorotate <-> NADH + H+ + Orotate | cytosol | 1.3.1.14, 1.3.3.2 | EMIPPF_02450 or EMIPPF_02445 | -
rxn01362_c0: Orotidine-5'-phosphate:diphosphate phospho-alpha-D-ribosyl-transferase | PRPP + Orotate -> PPi + H+ + Orotidylic acid | cytosol | 2.4.2.10 | EMIPPF_02425 | -
rxn00710_c0: orotidine-5'-phosphate carboxy-lyase (UMP-forming) | H+ + Orotidylic acid -> CO2 + UMP | cytosol | 4.1.1.23 | EMIPPF_02440 | -
rxn00117_c0: ATP:UDP phosphotransferase | ATP + UDP -> ADP + UTP | cytosol | 2.7.4.6 | - | -
rxn00463_c0: Uridine triphosphate pyrophosphohydrolase | H2O + UTP -> PPi + 2 H+ + UMP | cytosol | 3.6.1.19, 3.6.1.8 | EMIPPF_15215 | -
rxn00412_c0: UTP:L-glutamine amido-ligase (ADP-forming) | H2O + ATP + L-Glutamine + UTP -> ADP + Phosphate + L-Glutamate + CTP + 2 H+ | cytosol | 6.3.4.2 | EMIPPF_11250 | -
rxn05235_c0: 2'-Deoxyuridine 5'-triphosphate:oxydized-thioredoxin 2'-oxidoreductase | CTP + trdrd -> H2O + dCTP + trdox | cytosol | 1.17.4.2 | EMIPPF_06510 | -
rxn05289_c0: NADPH:oxidized-thioredoxin oxidoreductase | NADPH + H+ + trdox <-> NADP + trdrd | cytosol | 1.6.4.5, 1.8.1.9 | EMIPPF_08865 | -
rxn05236_c0: 2'-Deoxyuridine 5'-triphosphate:oxydized-thioredoxin 2'-oxidoreductase | UTP + trdrd -> H2O + dUTP + trdox | cytosol | 1.17.4.2 | EMIPPF_06510 | -
rxn00367_c0: CTP diphosphohydrolase (diphosphate-forming) | H2O + CTP -> PPi + CMP + 2 H+ | cytosol | 3.6.1.-, 3.6.1.65, 3.6.1.8 | EMIPPF_15215 | -
rxn00410_c0: UTP:ammonia ligase(ADP-forming) | ATP + NH3 + UTP -> ADP + Phosphate + CTP + 2 H+ | cytosol | 6.3.4.2 | EMIPPF_11250 | -